Carbohydrates and related molecules in an organism or community that the file does not name
Subsystem of SRR9205625.asm1 (Gibbons-Lab/2021_microbiome_course_data), a genome-scale metabolic model of an organism or community that the file does not name. It holds 6 reactions and 4 genes.
The model file names no subsystems; reactions are grouped by the subsystem or pathway that their identifiers have in BiGG, VMH, KEGG or MetaCyc, so a group may be only a fragment of its pathway.

- H2O + NAD+ + Pentanal → 2 H+ + NADH + Pentanoate in the cytosol. Aldehyde dehydrogenase  pentanal  NAD (EC 1.2.1.19, 1.2.1.24, 1.2.1.3), no gene assigned.
- Formamide + H2O → Formate + Ammonium in the cytosol. FORAMD (EC 3.5.1.49), no gene assigned.
- 2-Inosose + ATP → ADP + Dihydroxyacetone phosphate + 2 H+ + Malonate semialdehyde in the cytosol. Inositol catabolic reactions  lumped, encoded by k141_54_213.
- Alpha L Arabinan + 3 H2O → 3 L-Arabinose in the extracellular space. Alpha N arabinofuranosidase, encoded by k141_51_21.
- Beta D glucose 6 phosphate ⇌ Beta D Glucose 1 phosphate in the cytosol. B phosphoglucomutase (EC 5.4.2.6), encoded by k141_42_20.
- FADH2 [cytosol] + 2 H+ [extracellular space] + Menaquinone 7 [cytosol] → FAD [cytosol] + 2 H+ [cytosol] + Menaquinol 7 [cytosol]. Succinate dehydrogenase, encoded by k141_63_72.

Genes: k141_54_213, k141_51_21, k141_42_20, k141_63_72